Selenocompound metabolism - Moraxella catarrhalis 25240
KEGG pathway mcs00450
Organism: Moraxella catarrhalis 25240 (Prokaryotes > Bacteria > other Gammaproteobacteria > Moraxella)
Derived from the reference map by orthology, which does not show that the pathway is active here.
Class: Metabolism > Metabolism of other amino acids

Reactions:
- Selenate => Adenylyl selenate. ATP + Selenate <=> Diphosphate + Adenylyl selenate (R04929, EC 2.7.7.4). Catalysed by sulfate adenylyltransferase subunit 1: cysN (DR90_1798); sulfate adenylyltransferase subunit 2: DR90_1799.
- L-Selenocystathionine => Selenohomocysteine. L-Selenocystathionine + H2O <=> Selenohomocysteine + Ammonia + Pyruvate (R04941, EC 4.4.1.13). Catalysed by cysteine-S-conjugate beta-lyase: DR90_31.
- Selenohomocysteine => L-Selenomethionine. Selenohomocysteine + 5-Methyltetrahydropteroyltri-L-glutamate <=> L-Selenomethionine + Tetrahydropteroyltri-L-glutamate (R09365, EC 2.1.1.14). Catalysed by 5-methyltetrahydropteroyltriglutamate--homocysteine methyltransferase: DR90_460.
- L-Selenomethionine => Selenomethionyl-tRNA(Met). ATP + L-Selenomethionine + tRNA(Met) <=> AMP + Diphosphate + Selenomethionyl-tRNA(Met) (R04773, EC 6.1.1.10). Catalysed by methionyl-tRNA synthetase: metG (DR90_527).
- Selenite => Hydrogen selenide. Hydrogen selenide + 3 NADP+ + 3 H2O <=> Selenite + 3 NADPH + 5 H+ (R03596, EC 1.8.1.9). Catalysed by thioredoxin reductase (NADPH): trxB (DR90_1675).
- Methylselenic acid => Methaneselenol. 2 NADPH + 2 H+ + Methylselenic acid <=> 2 NADP+ + 2 H2O + Methaneselenol (R09372, EC 1.8.1.9). Catalysed by thioredoxin reductase (NADPH): trxB.
